One subsystem of AGORA2 Neisseria sicca C2010005502, a genome-scale metabolic model of Neisseria sicca C2010005502, version 2.01: 6 reactions and 7 genes.
Reactions are grouped by the subsystem they have in other AGORA2 strains.

1. (5-Glutamyl)-peptide:amino-acid 5-glutamyltransferase, EC 2.3.2.2
   L-3-Cyanoalanine + L-glutamate + H+ <=> gamma-Glutamyl-beta-cyanoalanine + H2O  (cytoplasm)
   Genes: DBZ16_RS10585

2. (5-Glutamyl)-peptide:amino-acid 5-glutamyltransferase, EC 2.3.2.2
   L-3-Cyanoalanine + L-glutamate + 2 H+ => gamma-Glutamyl-3-aminopropiononitrile + CO2 + H2O  (cytoplasm)
   Genes: DBZ16_RS10585

3. Alanyl Aminopeptidase (Cys-Gly), EC 3.4.11.1, 3.4.11.2, 3.4.11.23, 3.4.13.-, 3.4.13.18
   L-cysteinylglycine + H2O => L-cysteine + Glycine  (cytoplasm)
   Genes: DBZ16_RS13135 or DBZ16_RS04140 or DBZ16_RS04395

4. Glutathione Synthetase, EC 6.3.2.3
   ATP + gamma-L-Glutamyl-L-cysteine + Glycine => ADP + Reduced glutathione + H+ + phosphate  (cytoplasm)
   Genes: DBZ16_RS11685 or DBZ16_RS10790

5. Glutathione Peroxidase, EC 1.11.1.9
   2 Reduced glutathione + Hydrogen peroxide => Oxidized glutathione + 2 H2O  (cytoplasm)
   Genes: DBZ16_RS05505

6. Gamma-glutamyltransferase, EC 2.3.2.2
   L-cysteinylglycine + L-glutamate => Reduced glutathione + H2O  (cytoplasm)
   Genes: DBZ16_RS10585

Genes: DBZ16_RS10585, DBZ16_RS13135, DBZ16_RS04140, DBZ16_RS04395, DBZ16_RS05505, DBZ16_RS11685, DBZ16_RS10790

Subsystem: Glutathione metabolism